Cardiolipin Biosynthesis CL(i-15:0/i-22:0/25:0/a-25:0) (PW516113)

Organism: Homo sapiens
Category: Metabolic

Reactions among these elements:
1. Dihydroxyacetone phosphate + NADH => Glycerol 3-phosphate + NAD; enzyme: Glycerol-3-phosphate dehydrogenase [NAD(+)], cytoplasmic (GPD1)
2. Isopentadecanoyl-CoA + Glycerol 3-phosphate => Coenzyme A + LysoPA(i-15:0/0:0); enzyme: Glycerol-3-phosphate acyltransferase

Proteins:
Glycerol-3-phosphate dehydrogenase [NAD(+)], cytoplasmic (GPD1, P21695); 1-Acyl-sn-glycerol-3-phosphate acyltransferase epsilon (AGPAT5, Q9NUQ2); Phosphatidate cytidylyltransferase 2 (CDS2, O95674); CDP-diacylglycerol--glycerol-3-phosphate 3-phosphatidyltransferase, mitochondrial (PGS1, Q32NB8); Phosphatidylglycerophosphatase and protein-tyrosine phosphatase 1 (PTPMT1, Q8WUK0); Cardiolipin synthase (CRLS1, Q9UJA2); Glycerol-3-phosphate acyltransferase

Genes in the diagram:
GPAM

Metabolites:
CDP-DG(i-15:0/i-22:0); Coenzyme A; Cytidine monophosphate; Cytidine triphosphate; Dihydroxyacetone phosphate; Glycerol 3-phosphate; Hydrogen Ion; Isodocosanoyl-CoA; Isopentadecanoyl-CoA; LysoPA(i-15:0/0:0); NAD; NADH; PG(16:0/16:0); Phosphate; Pyrophosphate; Water

Description:
Cardiolipin (CL) is an important component of the inner mitochondrial membrane where it constitutes about 20% of the total lipid composition. It is essential for the optimal function of numerous enzymes that are involved in mitochondrial energy metabolism (Wikipedia). Cardiolipin biosynthesis occurs mainly in the mitochondria, but there also exists an alternative synthesis route for CDP-diacylglycerol that takes place in the endoplasmic reticulum. This second route may supplement this pathway. All membrane-localized enzymes are coloured dark green in the image. First, dihydroxyacetone phosphate (or glycerone phosphate) from glycolysis is used by the cytosolic enzyme glycerol-3-phosphate dehydrogenase [NAD(+)] to synthesize sn-glycerol 3-phosphate. Second, the mitochondrial outer membrane enzyme glycerol-3-phosphate acyltransferase esterifies an acyl-group to the sn-1 position of sn-glycerol 3-phosphate to form 1-acyl-sn-glycerol 3-phosphate (lysophosphatidic acid or LPA). Third, the enzyme 1-acyl-sn-glycerol-3-phosphate acyltransferase converts LPA into phosphatidic acid (PA or 1,2-diacyl-sn-glycerol 3-phosphate) by esterifying an acyl-group to the sn-2 position of the glycerol backbone. PA is then transferred to the inner mitochondrial membrane to continue cardiolipin synthesis. Fourth, magnesium-dependent phosphatidate cytidylyltransferase catalyzes the conversion of PA into CDP-diacylglycerol. Fifth, CDP-diacylglycerol--glycerol-3-phosphate 3-phosphatidyltransferase synthesizes phosphatidylglycerophosphate (PGP). Sixth, phosphatidylglycerophosphatase and protein-tyrosine phosphatase dephosphorylates PGP to form phosphatidylglycerol (PG). Last, cardiolipin synthase catalyzes the synthesis of cardiolipin by transferring a phosphatidyl group from a second CDP-diacylglycerol to PG. It requires a divalent metal cation cofactor.

References:
PMID 16678169, PMID 21173190, PMID 22409430, PMID 18238778